N-acetyl-D-galactosamine degradation in an organism or community that the file does not name
Subsystem of SRR22360832_bin.28 (ParkinsonLab/Chicken_microbiome), a genome-scale metabolic model of an organism or community that the file does not name. It holds 3 reactions and 2 genes.

reaction | equation | compartment | EC | gene rule | PMID
rxn01484_c0: N-Acetyl-D-glucosamine-6-phosphate amidohydrolase | H2O + N-Acetyl-D-glucosamine 6-phosphate -> Acetate + D-Glucosamine phosphate | cytosol | 3.5.1.25, 3.5.1.80 | k141_156856_31300_32292 | -
rxn03504_c0: N-Acetyl-D-galactosamine 6-phosphate amidohydrolase | H2O + N-Acetyl-D-galactosamine 6-phosphate <-> Acetate + D-Galactosamine 6-phosphate | cytosol | 3.5.1.25, 3.5.1.80 | k141_156856_31300_32292 | -
rxn02314_c0: ATP:D-tagatose-6-phosphate 1-phosphotransferase | ATP + D-Tagatose 6-phosphate -> H+ + ADP + D-Tagatose 1,6-biphosphate | cytosol | 2.7.1.11 | k141_69653_7018_6056 | -